Transport, extracellular in Halomonas xinjiangensis TRM 0175
Subsystem of EMBL GEMs Halomonas xinjiangensis TRM 0175, a genome-scale metabolic model of Halomonas xinjiangensis TRM 0175. It holds 33 reactions and 28 genes.
The model file names no subsystems; reactions are grouped by the subsystem or pathway that their identifiers have in BiGG, VMH, KEGG or MetaCyc, so a group may be only a fragment of its pathway.

1. Acetoacetate transport via proton symport
   Acetoacetate [extracellular space] + H+ [extracellular space] <-> Acetoacetate [cytosol] + H+ [cytosol]
   Genes: WP_043528383.1

2. Acetaldehyde reversible transport
   Acetaldehyde [extracellular space] <-> Acetaldehyde [cytosol]
   Genes: none (spontaneous)

3. L alanine reversible transport via proton symport
   L-Alanine [extracellular space] + H+ [extracellular space] <-> L-Alanine [cytosol] + H+ [cytosol]
   Genes: WP_043525894.1 or WP_043530985.1

4. Alanine-Sodium symporter
   L-Alanine [extracellular space] + Sodium [extracellular space] -> L-Alanine [cytosol] + Sodium [cytosol]
   Genes: WP_043525894.1

5. Butyrate transport via proton symport, reversible
   Butyrate (n-C4:0) [extracellular space] + H+ [extracellular space] <-> Butyrate (n-C4:0) [cytosol] + H+ [cytosol]
   Genes: WP_043528383.1

6. Benzoate transport (diffusion)
   Benzoate [extracellular space] <-> Benzoate [cytosol]
   Genes: none (spontaneous)

7. Choline transport via proton symport
   Choline [extracellular space] + H+ [extracellular space] <-> Choline [cytosol] + H+ [cytosol]
   Genes: WP_043527617.1

8. CO2 transporter via diffusion
   CO2 [extracellular space] <-> CO2 [cytosol]
   Genes: none (spontaneous)

9. Deoxyadenosine transport in via proton symport
   Deoxyadenosine [extracellular space] + H+ [extracellular space] -> Deoxyadenosine [cytosol] + H+ [cytosol]
   Genes: WP_043530014.1

10. Deoxycytidine transport in via proton symport
   Deoxycytidine [extracellular space] + H+ [extracellular space] -> Deoxycytidine [cytosol] + H+ [cytosol]
   Genes: WP_043530014.1

11. D lactate transport via proton symport
   H+ [extracellular space] + D-Lactate [extracellular space] <-> H+ [cytosol] + D-Lactate [cytosol]
   Genes: WP_043529831.1

12. Deoxyribose transport via ABC system
   ATP [cytosol] + H2O [cytosol] + Deoxyribose [extracellular space] -> ADP [cytosol] + H+ [cytosol] + Phosphate [cytosol] + Deoxyribose [cytosol]

13. Deoxyuridine transport in via proton symport
   Deoxyuridine [extracellular space] + H+ [extracellular space] -> Deoxyuridine [cytosol] + H+ [cytosol]
   Genes: WP_043530014.1

14. Ethanolamine transport via diffusion  extracellular
   Ethanolamine [extracellular space] <-> Ethanolamine [cytosol]

15. Glycine reversible transport via proton symport
   Glycine [extracellular space] + H+ [extracellular space] <-> Glycine [cytosol] + H+ [cytosol]
   Genes: WP_043525894.1 or WP_043530985.1

16. H2O transport via diffusion
   H2O [extracellular space] <-> H2O [cytosol]
   Genes: none (spontaneous)

17. H2St
   Hydrogen sulfide [extracellular space] <-> Hydrogen sulfide [cytosol]
   Genes: none (spontaneous)

18. Potassium reversible transport  via proton symport
   H+ [extracellular space] + Potassium [extracellular space] -> H+ [cytosol] + Potassium [cytosol]
   Genes: WP_043526578.1 or WP_043529525.1 or WP_052383994.1

19. Sodium proton antiporter  HNA is 11
   Sodium [cytosol] + H+ [extracellular space] -> H+ [cytosol] + Sodium [extracellular space]
   Genes: WP_043526123.1 or WP_043527975.1 or WP_043527976.1 or WP_043527989.1 or WP_043527991.1 or WP_043527993.1 or WP_043528003.1 or WP_043528006.1 or WP_043529458.1 or WP_043531423.1

20. Sodium proton antiporter (H:NA is 1.5)
   2 Sodium [cytosol] + 3 H+ [extracellular space] -> 3 H+ [cytosol] + 2 Sodium [extracellular space]
   Genes: WP_043526500.1

21. Ammonia reversible transport
   Ammonium [extracellular space] <-> Ammonium [cytosol]
   Genes: WP_043531001.1 (can also be spontaneous)

22. NO transport (diffusion)
   Nitric oxide [extracellular space] <-> Nitric oxide [cytosol]

23. O2 transport  diffusion
   O2 [extracellular space] <-> O2 [cytosol]
   Genes: none (spontaneous)

24. Phosphate reversible transport via symport
   H+ [extracellular space] + Phosphate [extracellular space] <-> H+ [cytosol] + Phosphate [cytosol]
   Genes: WP_043528247.1 or WP_043529982.1

25. Pantothenate reversible transport via proton symport
   H+ [extracellular space] + (R)-Pantothenate [extracellular space] <-> H+ [cytosol] + (R)-Pantothenate [cytosol]
   Genes: WP_043531685.1

26. Pantothenate sodium symporter
   Sodium [extracellular space] + (R)-Pantothenate [extracellular space] <-> Sodium [cytosol] + (R)-Pantothenate [cytosol]
   Genes: WP_043529386.1

27. L proline reversible transport via proton symport
   H+ [extracellular space] + L-Proline [extracellular space] <-> H+ [cytosol] + L-Proline [cytosol]
   Genes: WP_043530241.1

28. Na+/Proline-L symporter
   Sodium [extracellular space] + L-Proline [extracellular space] -> Sodium [cytosol] + L-Proline [cytosol]
   Genes: WP_043530241.1

29. Pyridoxine transport via diffusion
   Pyridoxine [extracellular space] <-> Pyridoxine [cytosol]

30. SO4t4 2
   2 Sodium [extracellular space] + Sulfate [extracellular space] -> 2 Sodium [cytosol] + Sulfate [cytosol]
   Genes: WP_043526949.1

31. Spermidine transport out via proton antiport
   Spermidine [cytosol] + H+ [extracellular space] -> H+ [cytosol] + Spermidine [extracellular space]

32. Uracil transport via facilated diffusion
   Uracil [extracellular space] <-> Uracil [cytosol]
   Genes: WP_052383845.1

33. Uridine transport in via proton symport
   H+ [extracellular space] + Uridine [extracellular space] -> H+ [cytosol] + Uridine [cytosol]
   Genes: WP_043530014.1